Caccosoma_faecigallinarum_corn_gapFilled_adapted (ParkinsonLab/Chicken_microbiome): L-valine degradation II
Organism: an organism or community that the file does not name
17 reactions and 3 genes.

- NAD + Ethanol ⇌ H+ + Acetaldehyde + NADH in the cytosol. Ethanol:NAD+ oxidoreductase (EC 1.1.1.1), encoded by k141_190_27145_24548. KEGG R00754; MetaNetX MNXR95725.
- NAD + Glycerol ⇌ H+ + NADH + D-Glyceraldehyde in the cytosol. Glycerol:NAD+ oxidoreductase (EC 1.1.1.1), encoded by k141_131_6633_5851 or k141_190_27145_24548. KEGG R01036; MetaNetX MNXR95709.
- NAD + Retinol ⇌ H+ + NADH + Retinal in the cytosol. Retinol:NAD+ oxidoreductase (EC 1.1.1.1), encoded by k141_190_27145_24548. KEGG R02124; MetaNetX MNXR103439.
- H+ + NADH + Propanal ⇌ NAD + Optal in the cytosol. Propane-1,3-diol:NAD+ 1-oxidoreductase (EC 1.1.1.1), encoded by k141_190_27145_24548 or k141_212_4401_5552. KEGG R02377; MetaNetX MNXR95727.
- NAD + 2-phenylethanol ⇌ H+ + NADH + alpha-Tolualdehyde in the cytosol. Phenylethylalcohol:NAD+ oxidoreductase (EC 1.1.1.1), encoded by k141_190_27145_24548. KEGG R02611; MetaNetX MNXR95722.
- NAD + Tyrosol ⇌ H+ + NADH + 4-Hydroxyphenylacetaldehyde in the cytosol. 4-Hydroxyphenylethanol:NAD+ oxidoreductase (EC 1.1.1.1), encoded by k141_190_27145_24548. KEGG R04304; MetaNetX MNXR108795.
- NAD + 5beta-Cholestane-3alpha,7alpha,26-triol ⇌ H+ + NADH + 3alpha,7alpha-Dihydroxy-5beta-cholestan-26-al in the cytosol. rxn03282 (EC 1.1.1.1), encoded by k141_190_27145_24548. KEGG R04805; MetaNetX MNXR109129.
- NAD + 3,4-Dihydroxyphenylethyleneglycol ⇌ H+ + NADH + 3,4-Dihydroxymandelaldehyde in the cytosol. 3,4-Dihydroxyphenylethyleneglycol:NAD+ oxidoreductase (EC 1.1.1.1), encoded by k141_190_27145_24548. KEGG R04880; MetaNetX MNXR94833.
- NAD + Isoamyl alcohol ⇌ H+ + NADH + 3-Methylbutanal in the cytosol. 3-Methylbutanol:NAD(P) oxidoreductase (EC 1.1.1.1), encoded by k141_190_27145_24548. MetaNetX MNXR95720.
- NAD + 1-Naphthalenemethanol ⇌ H+ + NADH + 1-Naphthaldehyde in the cytosol. 1-hydroxymethylnaphthalene:NAD+ oxidoreductase (EC 1.1.1.1), encoded by k141_190_27145_24548. KEGG R06917; MetaNetX MNXR110642.
- NAD + (2-Naphthyl)methanol ⇌ H+ + NADH + 2-Naphthaldehyde in the cytosol. (2-naphthyl)methanol:NAD+ oxidoreductase (EC 1.1.1.1), encoded by k141_190_27145_24548. KEGG R06927; MetaNetX MNXR110652.
- H+ + NADH + Chloral hydrate → H2O + NAD + Trichloroethanol in the cytosol. Trichloroethanol:NAD+ oxidoreductase (EC 1.1.1.1), encoded by k141_190_27145_24548. KEGG R07105; MetaNetX MNXR110813.
- H+ + NADH + Aldophosphamide ⇌ NAD + Alcophosphamide in the cytosol. alcophosphamide:NAD+ oxidoreductase (EC 1.1.1.1), encoded by k141_190_27145_24548. KEGG R08281; MetaNetX MNXR111836.
- NAD + 2-Phenyl-1,3-propanediol monocarbamate ⇌ H+ + NADH + 3-Carbamoyl-2-phenylpropionaldehyde in the cytosol. 2-phenyl-1,3-propanediol monocarbamate:NAD+ oxidoreductase (EC 1.1.1.1), encoded by k141_190_27145_24548. KEGG R08306; MetaNetX MNXR111858.
- NAD + 4-Hydroxy-5-phenyltetrahydro-1,3-oxazin-2-one ⇌ H+ + NADH + 5-Phenyl-1,3-oxazinane-2,4-dione in the cytosol. 4-hydroxy-5-phenyltetrahydro-1,3-oxazin-2-one:NAD+ oxidoreductase (EC 1.1.1.1), encoded by k141_190_27145_24548. KEGG R08310; MetaNetX MNXR111862.
- NAD + trans-3-Chloro-2-propene-1-ol ⇌ H+ + NADH + 3-Chloroallyl aldehyde in the cytosol. trans-3-Chloro-2-propene-1-ol:NAD+ oxidoreductase (EC 1.1.1.1), encoded by k141_190_27145_24548. KEGG R05233; MetaNetX MNXR109409.
- NAD + cis-3-Chloro-2-propene-1-ol ⇌ H+ + NADH + cis-3-Chloroallyl aldehyde in the cytosol. cis-3-Chloro-2-propene-1-ol:NAD+ oxidoreductase (EC 1.1.1.1), encoded by k141_190_27145_24548. KEGG R05234; MetaNetX MNXR109410.

Genes: k141_190_27145_24548, k141_131_6633_5851, k141_212_4401_5552